gapfilled_cpd00015_c0 (C-CoMP-STC/GEM-mit1002): Glycolysis / Gluconeogenesis
Organism: an organism or community that the file does not name
23 reactions and 27 genes.
The model file names no subsystems; reactions are grouped by the subsystem or pathway that their identifiers have in BiGG, VMH, KEGG or MetaCyc, so a group may be only a fragment of its pathway.

reaction | equation | compartment | EC | gene rule | PMID
rxn00247_c0: ATP:oxaloacetate carboxy-lyase (transphosphorylating;phosphoenolpyruvate-forming) | ATP + Oxaloacetate -> ADP + CO2 + Phosphoenolpyruvate | cytosol | 4.1.1.49 | 3851 | -
rxn00459_c0: 2-phospho-D-glycerate hydro-lyase (phosphoenolpyruvate-forming) | 2-Phospho-D-glycerate <-> H2O + Phosphoenolpyruvate | cytosol | 4.2.1.11 | 927 | -
rxn00305_c0: GTP:oxaloacetate carboxy-lyase (adding GTP;phosphoenolpyruvate-forming) | Oxaloacetate + GTP <-> CO2 + GDP + Phosphoenolpyruvate | cytosol | 4.1.1.32 | - | -
rxn02380_c0: beta-D-Glucose 6-phosphate ketol-isomerase | beta-D-Glucose 6-phosphate <-> D-fructose-6-phosphate | cytosol | 5.3.1.9 | 2977 | -
rxn00499_c0: (S)-Lactate:NAD+ oxidoreductase | NAD + L-Lactate <-> NADH + Pyruvate + H+ | cytosol | 1.1.1.27 | 3189 or 3602 or 3221 | -
rxn00148_c0: ATP:pyruvate 2-O-phosphotransferase | ATP + Pyruvate -> ADP + Phosphoenolpyruvate + H+ | cytosol | 2.7.1.40 | 2326 | -
rxn00011_c0: pyruvate:thiamin diphosphate acetaldehydetransferase (decarboxylating) | Pyruvate + TPP + H+ -> CO2 + 2-Hydroxyethyl-ThPP | cytosol | 1.2.4.1, 2.2.1.6, 4.1.1.1 | (488 and 487) or 2900 | -
rxn02342_c0: 2-(alpha-Hydroxyethyl)thiamine diphosphate:lipoamide | Lipoamide + 2-Hydroxyethyl-ThPP <-> TPP + S-Acetyldihydrolipoamide | cytosol | 1.2.4.1 | 2900 | -
rxn01871_c0: acetyl-CoA:enzyme N6-(dihydrolipoyl)lysine S-acetyltransferase | Acetyl-CoA + Dihydrolipoamide <-> CoA + S-Acetyldihydrolipoamide | cytosol | 2.3.1.12 | 2899 | -
rxn13974_c0: pyruvate:ferredoxin 2-oxidoreductase (CoA-acetylating) | CO2 + Acetyl-CoA + H+ + 2 Reducedferredoxin <-> CoA + Pyruvate + 2 Oxidizedferredoxin | cytosol | 1.2.7.-, 1.2.7.1 | - | -
rxn01106_c0: 2-Phospho-D-glycerate 2,3-phosphomutase | 2-Phospho-D-glycerate <-> 3-Phosphoglycerate | cytosol | 5.4.2.1, 5.4.2.11, 5.4.2.12 | 360 | -
rxn01100_c0: ATP:3-phospho-D-glycerate 1-phosphotransferase | ATP + 3-Phosphoglycerate <-> ADP + 1,3-Bisphospho-D-glycerate | cytosol | 2.7.2.3 | 841 | -
rxn00781_c0: D-Glyceraldehyde-3-phosphate:NAD+ oxidoreductase(phosphorylating) | NAD + Phosphate + Glyceraldehyde3-phosphate <-> NADH + H+ + 1,3-Bisphospho-D-glycerate | cytosol | 1.2.1.12, 1.2.1.59 | 2318 | -
rxn00782_c0: D-Glyceraldehyde-3-phosphate:NADP+ oxidoreductase(phosphorylating) | NADPH + H+ + 1,3-Bisphospho-D-glycerate -> NADP + Phosphate + Glyceraldehyde3-phosphate | cytosol | 1.2.1.13, 1.2.1.59 | 2311 | -
rxn00747_c0: D-glyceraldehyde-3-phosphate aldose-ketose-isomerase | Glyceraldehyde3-phosphate <-> Glycerone-phosphate | cytosol | 5.3.1.1 | 1791 | -
rxn00779_c0: D-glyceraldehyde 3-phosphate:NADP+ oxidoreductase | H2O + NADP + Glyceraldehyde3-phosphate <-> NADPH + 2 H+ + 3-Phosphoglycerate | cytosol | 1.2.1.9 | - | -
rxn00543_c0: Ethanol:NAD+ oxidoreductase | NAD + Ethanol <-> NADH + H+ + Acetaldehyde | cytosol | 1.1.1.1, 1.1.1.71 | 616 or 1394 or 3149 or 358 or 1446 | -
rxn00506_c0: Acetaldehyde:NAD+ oxidoreductase | H2O + NAD + Acetaldehyde -> NADH + Acetate + 2 H+ | cytosol | 1.2.1.3, 1.2.1.5 | 517 or 3212 | -
rxn00175_c0: Acetate:CoA ligase (AMP-forming) | ATP + CoA + Acetate -> PPi + AMP + Acetyl-CoA + H+ | cytosol | 6.2.1.1 | 3404 | -
rxn00507_c0: Acetaldehyde:NADP+ oxidoreductase | H2O + NADP + Acetaldehyde <-> NADPH + Acetate + 2 H+ | cytosol | 1.2.1.3, 1.2.1.4, 1.2.1.5 | 2377 | -
rxn00536_c0: Ethanol:NADP+ oxidoreductase | NADP + Ethanol <-> NADPH + H+ + Acetaldehyde | cytosol | 1.1.1.2, 1.1.1.71 | - | -
rxn00704_c0: alpha-D-Glucose 1-phosphate 1,6-phosphomutase | Glucose-1-phosphate <-> D-glucose-6-phosphate | cytosol | 5.4.2.2, 5.4.2.5 | 1472 | -
rxn01171_c0: D-glucose 1-epimerase | D-Glucose <-> beta-D-Glucose | cytosol | 5.1.3.3 | 180 | -